Cardiolipin Biosynthesis CL(a-15:0/18:2(9Z,11Z)/24:0/24:0) (SMP0702172)

Organism: Rattus norvegicus
Category: Metabolite Pathway / Metabolic
Propagated by homology from SMP0242018

Summary
Cardiolipin (CL) is an important component of the inner mitochondrial membrane where it constitutes about 20% of the total lipid composition. It is essential for the optimal function of numerous enzymes that are involved in mitochondrial energy metabolism (Wikipedia). Cardiolipin biosynthesis occurs mainly in the mitochondria, but there also exists an alternative synthesis route for CDP-diacylglycerol that takes place in the endoplasmic reticulum. This second route may supplement this pathway. All membrane-localized enzymes are coloured dark green in the image. First, dihydroxyacetone phosphate (or glycerone phosphate) from glycolysis is used by the cytosolic enzyme glycerol-3-phosphate dehydrogenase [NAD(+)] to synthesize sn-glycerol 3-phosphate. Second, the mitochondrial outer membrane enzyme glycerol-3-phosphate acyltransferase esterifies an acyl-group to the sn-1 position of sn-glycerol 3-phosphate to form 1-acyl-sn-glycerol 3-phosphate (lysophosphatidic acid or LPA). Third, the enzyme 1-acyl-sn-glycerol-3-phosphate acyltransferase converts LPA into phosphatidic acid (PA or 1,2-diacyl-sn-glycerol 3-phosphate) by esterifying an acyl-group to the sn-2 position of the glycerol backbone. PA is then transferred to the inner mitochondrial membrane to continue cardiolipin synthesis. Fourth, magnesium-dependent phosphatidate cytidylyltransferase catalyzes the conversion of PA into CDP-diacylglycerol. Fifth, CDP-diacylglycerol--glycerol-3-phosphate 3-phosphatidyltransferase synthesizes phosphatidylglycerophosphate (PGP). Sixth, phosphatidylglycerophosphatase and protein-tyrosine phosphatase dephosphorylates PGP to form phosphatidylglycerol (PG). Last, cardiolipin synthase catalyzes the synthesis of cardiolipin by transferring a phosphatidyl group from a second CDP-diacylglycerol to PG. It requires a divalent metal cation cofactor.

References
PMID 15057822, PMID 22673903, PMID 15489334, PMID 15632090